UDP-D-FucNAc4N biosynthesis, UDP-GlcNAc => UDP-D-FucNAc4N in an organism or community that the file does not name
Subsystem of kegg_model (ArnaudBelcour/kegg2bipartitegraph), a genome-scale metabolic model of an organism or community that the file does not name. It holds 3 reactions and 6 genes.

1. UDP-N-acetyl-alpha-D-glucosamine hydro-lyase (R10266)
   UDP-N-acetyl-alpha-D-glucosamine → UDP-2-acetamido-4-dehydro-2,6-dideoxyglucose + H2O  (cytosol)
   Genes: K15912 or K24300 or K24336 or K28372

2. R13442
   UDP-2-acetamido-4-dehydro-2,6-dideoxyglucose + L-Glutamate → UDP-2-acetamido-4-amino-2,4,6-trideoxy-D-galactose + 2-Oxoglutarate  (cytosol)
   Genes: K25626

3. R13087
   UDP-2-acetamido-4-dehydro-2,6-dideoxyglucose → UDP-2-acetamido-4-amino-2,4,6-trideoxy-D-galactose  (cytosol)
   Genes: K26217